One subsystem of genome-scale metabolic model for Pseudomonas aeruginosa PAO1 (medeirosfilho1/Integration-paeruginosa), a genome-scale metabolic model of Pseudomonas aeruginosa PAO1: 23 reactions and 19 genes.

reaction | equation | compartment | EC | gene rule | PMID
L-Tyrosine:2-oxoglutarate aminotransferase | L-Glutamate + p-hydroxyphenylpyruvate <-> 2-Oxoglutarate + L-Tyrosine | cytosol | 2.6.1.1, 2.6.1.5, 2.6.1.57 | (phhC [PA0870]) or (PA3139) | -
chorismate pyruvate-lyase (4-hydroxybenzoate-forming) | Chorismate -> Pyruvate + 4-Hydroxybenzoate | cytosol | 4.1.3.40 | PA5357 | -
Hydroxybenzoate octaprenyltransferase | 4-Hydroxybenzoate + Farnesylfarnesylgeraniol -> PPi + 3-Octaprenyl-4-hydroxybenzoate | cytosol | 2.5.1.-, 2.5.1.39 | ubiA [PA5358] | -
Octaprenyl-hydroxybenzoate decarboxylase | H+ + 3-Octaprenyl-4-hydroxybenzoate -> CO2 + 2-Octaprenylphenol | cytosol | 4.1.1.- | (PA4019) or (PA5237) | -
rxn03394 | NADPH + O2 + H+ + 2-Octaprenylphenol -> H2O + NADP + 2-Octaprenyl-6-hydroxyphenol | cytosol | 1.14.13.- | PA5221 | -
2-octaprenyl-6-hydroxyphenol methylase | S-Adenosyl-L-methionine + 2-Octaprenyl-6-hydroxyphenol <-> S-Adenosyl-homocysteine + H+ + 2-Octaprenyl-6-methoxyphenol | cytosol | 2.1.1.222 | ubiG [PA3171] | -
S-adenosyl-L-methionine:2-nonaprenyl-3-methyl-5-hydroxy-6-methoxy- | S-Adenosyl-L-methionine + 3-Demethylubiquinone-9 <-> S-Adenosyl-homocysteine + Ubiquinone-9 | cytosol | 2.1.1.64 | ubiG [PA3171] | -
2-octaprenyl-6-methoxyphenol hydroxylase | 0.5 O2 + 2-Octaprenyl-6-methoxyphenol -> 2-Octaprenyl-6-methoxy-1,4-benzoquinol | cytosol | - | ubiH [PA5223] | -
2-Octaprenyl-6-methoxy-benzoquinol methylase | S-Adenosyl-L-methionine + 2-Octaprenyl-6-methoxy-1,4-benzoquinol -> S-Adenosyl-homocysteine + H+ + 2-Octaprenyl3-methyl-6-methoxy- 1,4-benzoquinol | cytosol | 2.1.1.201 | ubiE [PA5063] | -
2-Octaprenyl-3-methyl-6-methoxy-1,4-benzoquinol hydroxylase | 0.5 O2 + 2-Octaprenyl3-methyl-6-methoxy- 1,4-benzoquinol -> 2-Octaprenyl-3-methyl-5-hydroxy-6-methoxy-1,4-benzoquinol | cytosol | - | PA5221 | -
3-Dimethylubiquinonol 3-methyltransferase | S-Adenosyl-L-methionine + 2-Octaprenyl-3-methyl-5-hydroxy-6-methoxy-1,4-benzoquinol -> S-Adenosyl-homocysteine + H+ + Ubiquinol-8 | cytosol | 2.1.1.64 | ubiG [PA3171] | -
2-Octaprenylphenol hydroxylase | 0.5 O2 + 2-Octaprenylphenol -> 2-Octaprenyl-6-hydroxyphenol | cytosol | - | PA5221 | -
Phenylpyruvate:oxygen oxidoreductase (hydroxylating,decarboxylating) | O2 + Phenylpyruvate -> CO2 + 2-Hydroxyphenylacetate | cytosol | 1.13.11.27 | (PA0242) or (hpd [PA0865]) | -
4-Hydroxyphenylpyruvate:oxygen oxidoreductase | O2 + p-hydroxyphenylpyruvate -> CO2 + Homogentisate | cytosol | 1.13.11.27 | (PA0242) or (hpd [PA0865]) | -
O-Succinylbenzoyl-CoA ligase (AMP-forming) | ATP + CoA + H+ + Succinylbenzoate -> PPi + AMP + Succinylbenzoyl-CoA | cytosol | 6.2.1.26 | PA4198 | -
rxn03397 | S-Adenosyl-L-methionine + 2-Octaprenyl-6-methoxy-1,4-benzoquinone -> S-Adenosyl-homocysteine + H+ + 2-Octaprenyl-3-methyl-6-methoxy-1,4-benzoquinone | cytosol | 2.1.1.201 | ubiE [PA5063] | -
2-Octaprenyl-3-methyl-6-methoxy-1,4-benzoquinone ,NADPH2:oxygen | NADPH + O2 + 2-Octaprenyl-3-methyl-6-methoxy-1,4-benzoquinone -> H2O + NADP + 2-Octaprenyl-3-methyl-5-hydroxy-6-methoxy-1,4-benzoquinone | cytosol | 1.14.13.- | PA5221 | -
3-demethylubiquinone-9 3-o-methyltransferase | S-Adenosyl-L-methionine + 2-Octaprenyl-3-methyl-5-hydroxy-6-methoxy-1,4-benzoquinone -> S-Adenosyl-homocysteine + Ubiquinone-8 | cytosol | 2.1.1.64 | ubiG [PA3171] | -
rxn04674 | S-Adenosyl-L-methionine + Demethylphylloquinone -> S-Adenosyl-homocysteine + H+ + Vitamin K1 | cytosol | 2.1.1.163 | ubiE [PA5063] | -
s-adenosylmethione:2-demethylmenaquinol methyltransferase | S-Adenosyl-L-methionine + H+ + 2dmmq7 -> S-Adenosyl-homocysteine + mql7 | cytosol | 2.1.1.163 | ubiE [PA5063] | -
S-adenosylmethione:2-demethylmenaquinone methyltransferase | S-Adenosyl-L-methionine + 2-Demethylmenaquinone 8 -> S-Adenosyl-homocysteine + H+ + Menaquinone 8 | cytosol | - | ubiE [PA5063] | -
NADPH quinone oxidoreductase | NADPH + H+ + Ubiquinone-8 -> NADP + Ubiquinol-8 | cytosol | - | (qor [PA0023]) or (wrbA [PA0949]) or (PA1224) or (PA1225) or (PA2680) or (PA4975) | -
quinone oxidoreductase | NADPH + Ubiquinone-8 -> NADP + semiquinone-8 | cytosol | - | (qor [PA0023]) or (wrbA [PA0949]) or (PA1224) or (PA1225) or (PA2680) or (PA4975) | -

Subsystem: Ubiquinone and other terpenoid-quinone biosynthesis